Exchange and demand reactions in Ligilactobacillus salivarius SMXD51
Subsystem of Lactobacillus salivarius SMXD51 (Tjmoutinho/Lactobacillus), a genome-scale metabolic model of Ligilactobacillus salivarius SMXD51. It holds 87 reactions.

Boundary reactions, extracellular, both ways: H+; L-methionine R-oxide; Pb; Glycine; L-alanylglycine; ala-L-Thr-L; ala-L-glu-L; Salicin; Cd2+; GLUM; D-Fructose; H2O; L-Glutamate; Na+; Cu2+; Glycerol-3-phosphate; D-Mannitol; Cys-Gly; NH3; Maltose; Glycerol; Gly-Met; Phosphate; L-Methionine; Zn2+; ala-L-asp-L; Sucrose; Dulcose; Gly-Phe; D-Serine; L-Serine; D-Methionine; N-Acetyl-D-glucosamine; Gly-Cys; Ursin; XAN; Gly-Gln; Riboflavin; Sorbitol; D-Alanine; Mg; L-Malate; D-Mannose; L-Lysine; Gly-Tyr; fe3; Mn2+; Co2+; L-Methionine S-oxide; 2-Oxoglutarate; Hg2+; Ala-Leu; gly-asp-L; D-Glucose; TRHL; HYXN; gly-pro-L; Gly-Leu; BIOT; O2; gly-glu-L; Ala-Gln; Uracil; met-L-ala-L; gly-asn-L; K+; Ala-His; CELB; CO2; Spermidine; Guanosine; ocdca; Lanosterol; CoA; NADP; L-Isoleucine; Folate; L-Tryptophan; L-Valine; Heme; Sulfate; Dephospho-CoA; Menaquinone 7; Ca2+; Thiamin; Cl-.

Boundary reactions, cytosol, both ways: Biomass.